Sulfur cycle - Sinorhizobium chiapasense
KEGG pathway schp01320
Organism: Sinorhizobium chiapasense (Prokaryotes > Bacteria > Alphaproteobacteria > Sinorhizobium)
The steps and any description are KEGG's general ones. This genome's genes are matched to them by orthology.
Class: Pathway map

Assimilatory sulfate reduction, sulfate => H2S (module M00176, partly present):
1. Sulfate => Adenylyl sulfate. ATP + Sulfate <=> Diphosphate + Adenylyl sulfate (R00529, EC 2.7.7.4). Catalysed by bifunctional enzyme CysN/CysC: cysN (RB548_24610), cysN (RB548_31075); sulfate adenylyltransferase subunit 1: cysN (RB548_03445); sulfate adenylyltransferase subunit 2: cysD (RB548_03450), cysD (RB548_24615), cysD (RB548_31080).
2. Adenylyl sulfate => 3'-Phosphoadenylyl sulfate. ATP + Adenylyl sulfate <=> ADP + 3'-Phosphoadenylyl sulfate (R00509, EC 2.7.1.25). Catalysed by bifunctional enzyme CysN/CysC: cysN.
3. 3'-Phosphoadenylyl sulfate => Sulfite. Thioredoxin + 3'-Phosphoadenylyl sulfate <=> Thioredoxin disulfide + Sulfite + Adenosine 3',5'-bisphosphate (R02021, EC 1.8.4.8). Catalysed by phosphoadenosine phosphosulfate reductase: RB548_03455.
4. Sulfite => Hydrogen sulfide. Hydrogen sulfide + 3 NADP+ + 3 H2O <=> Sulfite + 3 NADPH + 3 H+ (R00858, EC 1.8.1.2). Catalysed by sulfite reductase (NADPH) hemoprotein beta-component: RB548_06550.

Further reactions:
* Hydrogen sulfide => L-Cysteine. O-Acetyl-L-serine + Hydrogen sulfide <=> L-Cysteine + Acetate (R00897, EC 2.5.1.47). Catalysed by cysteine synthase: RB548_07435, RB548_14005, cysK (RB548_20460).

Modules complete in this genome:
* Cysteine biosynthesis, serine => cysteine (M00021)
